One subsystem of metaCycRxns (SysBioChalmers/RAVEN), a genome-scale metabolic model of an organism or community that the file does not name: 3 reactions.

reaction | equation | compartment | EC | gene rule | PMID
UDP-N-acetylglucosamine:undecaprenylphosphate N-acetylglucosamine -1-phosphate transferase | (2Z,6Z,10Z,14Z,18Z,22Z,26Z,30Z,34E,38E)-3,7,11,15,19,23,27,31,35,39,43-undecamethyltetratetraconta-2,6,10,14,18,22,26,30,34,38,42-undecaen-1-yl phosphate + UDP-N-acetylglucosamine -> Undecaprenyl diphospho N-acetyl-glucosamine + UMP | several | 2.7.8.33 | - | -
N-acetyl-alpha-D-glucosaminyl-diphospho-ditrans,octacis-undecaprenol 4-epimerase | Undecaprenyl diphospho N-acetyl-glucosamine -> 2-acetamido-2-deoxy-1-O-{[({[(2Z,6Z,10Z,14Z,18Z,22Z,26Z,30Z,34E,38E)-3,7,11,15,19,23,27,31,35,39,43-undecamethyltetratetraconta-2,6,10,14,18,22,26,30,34,38,42-undecaen-1-yl]oxy}phosphinato)oxy]phosphinato}-alpha-D-galactopyranose | several | 5.1.3.26 | - | 19923219
RXN-15659 | UDP-D-galactopyranose + 2-acetamido-2-deoxy-1-O-{[({[(2Z,6Z,10Z,14Z,18Z,22Z,26Z,30Z,34E,38E)-3,7,11,15,19,23,27,31,35,39,43-undecamethyltetratetraconta-2,6,10,14,18,22,26,30,34,38,42-undecaen-1-yl]oxy}phosphinato)oxy]phosphinato}-alpha-D-galactopyranose -> beta-D-Gal-(1->3)-alpha-D-GalNAc-PP-Und + H+ + UDP | several | - | - | 24957618

Subsystem: beta-D-galactosaminyl-(1rarr3)-N-acetyl-alpha-D-galactosamine biosynthesis